A KEGG organism pathway
Organism: Helicobacter pylori oki154 (Prokaryotes > Bacteria > Campylobacterota > Helicobacter)
The steps and any description are KEGG's general ones. This genome's genes are matched to them by orthology.

## Reaction sequence 1
(1) GTP => Formamidopyrimidine nucleoside triphosphate. GTP + H2O <=> Formamidopyrimidine nucleoside triphosphate (R00428, EC 3.5.4.16). Catalysed by GTP cyclohydrolase IA: HPOKI154_04715; GTP cyclohydrolase I: HPOKI154_04890.
(2) Formamidopyrimidine nucleoside triphosphate => 2,5-Diaminopyrimidine nucleoside triphosphate. Formamidopyrimidine nucleoside triphosphate + H2O <=> 2,5-Diaminopyrimidine nucleoside triphosphate + Formate (R05046, EC 3.5.4.16). Catalysed by GTP cyclohydrolase IA: HPOKI154_04715; GTP cyclohydrolase I: HPOKI154_04890.
(3) 2,5-Diaminopyrimidine nucleoside triphosphate <=> 2,5-Diamino-6-(5'-triphosphoryl-3',4'-trihydroxy-2'-oxopentyl)-amino-4-oxopyrimidine (R05048, EC 3.5.4.16). Catalysed by GTP cyclohydrolase IA: HPOKI154_04715; GTP cyclohydrolase I: HPOKI154_04890.
(4) 2,5-Diamino-6-(5'-triphosphoryl-3',4'-trihydroxy-2'-oxopentyl)-amino-4-oxopyrimidine => 7,8-Dihydroneopterin 3'-triphosphate. 7,8-Dihydroneopterin 3'-triphosphate + H2O <=> 2,5-Diamino-6-(5'-triphosphoryl-3',4'-trihydroxy-2'-oxopentyl)-amino-4-oxopyrimidine (R04639, EC 3.5.4.16). Catalysed by GTP cyclohydrolase IA: HPOKI154_04715; GTP cyclohydrolase I: HPOKI154_04890.
(5) 7,8-Dihydroneopterin 3'-triphosphate => 6-Carboxy-5,6,7,8-tetrahydropterin. 7,8-Dihydroneopterin 3'-triphosphate + H2O <=> 6-Carboxy-5,6,7,8-tetrahydropterin + Acetaldehyde + Triphosphate (R09959, EC 4.1.2.50). Catalysed by 6-pyruvoyltetrahydropterin/6-carboxytetrahydropterin synthase: HPOKI154_00385, HPOKI154_04735.
(6) 6-Carboxy-5,6,7,8-tetrahydropterin => 7-Carboxy-7-carbaguanine. 6-Carboxy-5,6,7,8-tetrahydropterin <=> 7-Carboxy-7-carbaguanine + Ammonia (R10002, EC 4.3.99.3). Catalysed by 7-carboxy-7-deazaguanine synthase: HPOKI154_04740.
(7) 7-Carboxy-7-carbaguanine => 7-Cyano-7-carbaguanine. 2 ATP + Ammonia + 7-Carboxy-7-carbaguanine <=> 2 AMP + 2 Diphosphate + 7-Cyano-7-carbaguanine (R09978, EC 6.3.4.20). Catalysed by 7-cyano-7-deazaguanine synthase: HPOKI154_03265.
(8) 7-Cyano-7-carbaguanine => 7-Aminomethyl-7-carbaguanine. 7-Aminomethyl-7-carbaguanine + 2 NADP+ <=> 7-Cyano-7-carbaguanine + 2 NADPH + 2 H+ (R07605, EC 1.7.1.13). Catalysed by 7-cyano-7-deazaguanine reductase: HPOKI154_07035.

## Reaction sequence 2
(1) GTP => (8S)-3',8-Cyclo-7,8-dihydroguanosine 5'-triphosphate. GTP + S-Adenosyl-L-methionine + Reduced acceptor <=> (8S)-3',8-Cyclo-7,8-dihydroguanosine 5'-triphosphate + 5'-Deoxyadenosine + L-Methionine + Acceptor (R09394, EC 4.1.99.22). Catalysed by GTP 3',8-cyclase: HPOKI154_03910.
(2) (8S)-3',8-Cyclo-7,8-dihydroguanosine 5'-triphosphate => Precursor Z. (8S)-3',8-Cyclo-7,8-dihydroguanosine 5'-triphosphate + H2O <=> Precursor Z + Diphosphate (R11372, EC 4.6.1.17). Catalysed by cyclic pyranopterin monophosphate synthase: HPOKI154_04060.
(3) Precursor Z => Molybdopterin. Precursor Z + 2 Thiocarboxy-[sulfur-carrier protein] <=> Molybdopterin + 2 Sulfur-carrier protein (R09395, EC 2.8.1.12). Catalysed by molybdopterin synthase catalytic subunit: HPOKI154_04070.
(4) Molybdopterin => Adenylated molybdopterin. ATP + Molybdopterin <=> Diphosphate + Adenylated molybdopterin (R09726, EC 2.7.7.75). Catalysed by molybdopterin adenylyltransferase: HPOKI154_04065.
(5) Adenylated molybdopterin => Molybdoenzyme molybdenum cofactor. Adenylated molybdopterin + Molybdate <=> Molybdoenzyme molybdenum cofactor + AMP + H2O (R09735, EC 2.10.1.1). Catalysed by molybdopterin molybdotransferase: HPOKI154_00935.

## Reaction sequence 3 (genes listed for only part of it)
(1) GTP => Formamidopyrimidine nucleoside triphosphate. Reaction R00428 (HPOKI154_04715, HPOKI154_04890), as in step 1 of reaction sequence 1.
(2) Formamidopyrimidine nucleoside triphosphate => 2,5-Diaminopyrimidine nucleoside triphosphate. Reaction R05046 (HPOKI154_04715, HPOKI154_04890), as in step 2 of reaction sequence 1.
(3) 2,5-Diaminopyrimidine nucleoside triphosphate => 2,5-Diamino-6-(5'-triphosphoryl-3',4'-trihydroxy-2'-oxopentyl)-amino-4-oxopyrimidine. Reaction R05048 (HPOKI154_04715, HPOKI154_04890), as in step 3 of reaction sequence 1.
(4) 2,5-Diamino-6-(5'-triphosphoryl-3',4'-trihydroxy-2'-oxopentyl)-amino-4-oxopyrimidine => 7,8-Dihydroneopterin 3'-triphosphate. Reaction R04639 (HPOKI154_04715, HPOKI154_04890), as in step 4 of reaction sequence 1.
(5) 7,8-Dihydroneopterin 3'-triphosphate => Dihydroneopterin phosphate. Reaction R04638. No gene is listed for this step.
(6) Dihydroneopterin phosphate => 7,8-Dihydroneopterin. Reaction R04621. No gene is listed for this step.
(7) 7,8-Dihydroneopterin => 6-(Hydroxymethyl)-7,8-dihydropterin. 7,8-Dihydroneopterin <=> Glycolaldehyde + 6-(Hydroxymethyl)-7,8-dihydropterin (R03504, EC 4.1.2.25). Catalysed by 7,8-dihydroneopterin aldolase/epimerase/oxygenase: HPOKI154_07565.
(8) 6-(Hydroxymethyl)-7,8-dihydropterin => 6-Hydroxymethyl-7,8-dihydropterin diphosphate. ATP + 6-(Hydroxymethyl)-7,8-dihydropterin <=> AMP + 6-Hydroxymethyl-7,8-dihydropterin diphosphate (R03503, EC 2.7.6.3). Catalysed by 2-amino-4-hydroxy-6-hydroxymethyldihydropteridine diphosphokinase: HPOKI154_02165.
(9) From the product of step 7: 6-(Hydroxymethyl)-7,8-dihydropterin => Dihydropteroate. 6-(Hydroxymethyl)-7,8-dihydropterin + 4-Aminobenzoate <=> Dihydropteroate + H2O (R03066, EC 2.5.1.15). Catalysed by dihydropteroate synthase: HPOKI154_06200.
(10) From the product of step 8: 6-Hydroxymethyl-7,8-dihydropterin diphosphate => Dihydropteroate. 6-Hydroxymethyl-7,8-dihydropterin diphosphate + 4-Aminobenzoate <=> Diphosphate + Dihydropteroate (R03067, EC 2.5.1.15). Catalysed by dihydropteroate synthase: HPOKI154_06200.
(11) Dihydropteroate => Dihydrofolate. ATP + Dihydropteroate + L-Glutamate <=> ADP + Orthophosphate + Dihydrofolate (R02237, EC 6.3.2.12, 6.3.2.17). Catalysed by dihydrofolate synthase / folylpolyglutamate synthase: HPOKI154_00220.
(12) Dihydrofolate <=> Tetrahydrofolate. Reaction R00936 or R00939. No gene is listed for this step.

## Further reactions
GTP => 2,5-Diamino-6-(5-phospho-D-ribosylamino)pyrimidin-4(3H)-one. GTP + 4 H2O <=> Formate + 2,5-Diamino-6-(5-phospho-D-ribosylamino)pyrimidin-4(3H)-one + 2 Orthophosphate (R00425, EC 3.5.4.25). Catalysed by GTP cyclohydrolase II: HPOKI154_04080; 3,4-dihydroxy 2-butanone 4-phosphate synthase / GTP cyclohydrolase II: HPOKI154_04090.
7,8-Dihydroneopterin 3'-triphosphate => 6-Pyruvoyltetrahydropterin. 7,8-Dihydroneopterin 3'-triphosphate <=> 6-Pyruvoyltetrahydropterin + Triphosphate (R04286, EC 4.2.3.12). Catalysed by 6-pyruvoyltetrahydropterin/6-carboxytetrahydropterin synthase: HPOKI154_00385, HPOKI154_04735.
7,8-Dihydroneopterin => 7,8-Dihydroxanthopterin. 7,8-Dihydroneopterin + Oxygen <=> 7,8-Dihydroxanthopterin + Formate + Glycolaldehyde (R11037, EC 1.13.11.81). Catalysed by 7,8-dihydroneopterin aldolase/epimerase/oxygenase: HPOKI154_07565.
7,8-Dihydroneopterin <=> 7,8-Dihydromonapterin (R11073, EC 5.1.99.8). Catalysed by 7,8-dihydroneopterin aldolase/epimerase/oxygenase: HPOKI154_07565.
Tetrahydrofolate <=> THF-L-glutamate. ATP + Tetrahydrofolate + L-Glutamate <=> ADP + Orthophosphate + THF-L-glutamate (R00942, EC 6.3.2.17). Catalysed by dihydrofolate synthase / folylpolyglutamate synthase: HPOKI154_00220.
Molybdoenzyme molybdenum cofactor => Guanylyl molybdenum cofactor. Molybdoenzyme molybdenum cofactor + GTP <=> Guanylyl molybdenum cofactor + Diphosphate (R11581, EC 2.7.7.77). Catalysed by molybdenum cofactor guanylyltransferase: HPOKI154_03915.
Chorismate => 4-Amino-4-deoxychorismate. Chorismate + L-Glutamine <=> 4-Amino-4-deoxychorismate + L-Glutamate (R01716, EC 2.6.1.85). Catalysed by para-aminobenzoate synthetase / 4-amino-4-deoxychorismate lyase: HPOKI154_01590.
4-Amino-4-deoxychorismate => 4-Aminobenzoate. 4-Amino-4-deoxychorismate <=> 4-Aminobenzoate + Pyruvate (R05553, EC 4.1.3.38). Catalysed by para-aminobenzoate synthetase / 4-amino-4-deoxychorismate lyase: HPOKI154_01590.
THF-polyglutamate <=> THF-polyglutamate. ATP + THF-polyglutamate(n) + L-Glutamate <=> ADP + Orthophosphate + THF-polyglutamate(n+1) (R04241, EC 6.3.2.17). Catalysed by dihydrofolate synthase / folylpolyglutamate synthase: HPOKI154_00220.

Name of this pathway: Folate biosynthesis - Helicobacter pylori oki154
KEGG pathway hpye00790
Class: Metabolism > Metabolism of cofactors and vitamins

## Modules complete in this genome
Molybdenum cofactor biosynthesis, GTP => molybdenum cofactor (M00880)
PreQ1 biosynthesis, GTP => 7-Aminomethyl-7-deazaguanine (M00988)
